One subsystem of AGORA2 Streptococcus pneumoniae GA17570, a genome-scale metabolic model of Streptococcus pneumoniae GA17570, version 2.01: 51 reactions and 20 genes.

reaction | equation | compartment | EC | gene rule | PMID
CDP-glycerol polyglycerophosphate glycerophosphotransferase | N-Acetyl-beta-D-mannosaminyl-1,4-N-acetyl-D- glucosaminyldiphosphoundecaprenol + 45 CDPglycerol <=> 45 CMP + 45 H+ + Prenol-45n teichoic acid | cytosol | - | - | -
D-alanine-polyphosphoribitol ligase | 45 D-alanine + 45 ATP + Prenol-45n teichoic acid => 45 AMP + 45 H2O + 45 Diphosphate + Prenol-45n teichoic acid-alanine substituted | cytosol | - | SPAR50_RS13950 and SPAR50_RS13960 and SPAR50_RS13955 and SPAR50_RS13965 | -
Teichoic acid D-alanine substituted export | Peptidoglycan polymer (n-1 subunits) + Prenol-45n teichoic acid-alanine substituted <=> glycerol teichoic acid (n=45), linked, D-ala substituted + Undecaprenyl phosphate | cytosol | - | - | -
UDP-N-acetylglucosamine:undecaprenylphosphate N-acetylglucosamine -1-phosphate transferase | UDP-N-acetyl-alpha-D-glucosamine(2-) + Undecaprenyl phosphate => UMP + Undecaprenyl diphospho N-acetyl-glucosamine | cytosol | 2.7.8.33 | - | -
Minor teichoic acid synthesis (n=30) | H2O + 30 UDP-N-acetyl-D-galactosamine(2-) + 30 UDPglucose <=> minor teichoic acid (acetylgalactosamine glucose phosphate, n=30) + 30 UDP + 30 UMP | cytosol | - | - | -
phospho-N-acetylmuramoyl-pentapeptide-transferase (gamma-glutamate) | UDP-N-acetylmuramoyl-L-alanyl-gamma-D-glutamyl-L-lysyl-D-alanyl-D-alanine + Undecaprenyl phosphate => Undecaprenyl-diphospho-N-acetylmuramoyl-L-alanyl-gamma-D-glutamyl-L-lysyl-D-alanyl-D-alanine + UMP | cytosol | 2.7.8.13 | SPAR50_RS05040 | -
UDP-N-acetylglucosamine-N-acetylmuramyl-(pentapeptide)pyrophosphoryl-undecaprenol N-acetylglucosamine transferase | Undecaprenyl-diphospho-N-acetylmuramoyl-L-alanyl-gamma-D-glutamyl-L-lysyl-D-alanyl-D-alanine + UDP-N-acetyl-alpha-D-glucosamine(2-) => H+ + Undecaprenyl-diphospho-N-acetylmuramoyl-(N-acetylglucosamine)-L-alanyl-gamma-D-glutamyl-L-lysyl-D-alanyl-D-alanine + UDP | cytosol | 2.4.1.227 | SPAR50_RS06620 | -
glutamine synthetase (uaaGgla) | ATP + Ammonium + Undecaprenyl-diphospho-N-acetylmuramoyl-(N-acetylglucosamine)-L-alanyl-gamma-D-glutamyl-L-lysyl-D-alanyl-D-alanine => ADP + H+ + phosphate + Undecaprenyl-diphospho-N-acetylmuramoyl-(N-acetylglucosamine)-L-alanyl-D-isoglutaminyl-L-lysyl-D-alanyl-D-alanine | cytosol | 6.3.1.2 | SPAR50_RS05770 | -
phospho-N-acetylmuramoyl-pentapeptide-transferase (meso-2,6-diaminopimelate) | Undecaprenyl phosphate + UDP-N-acetylmuramoyl-L-alanyl-D-glutamyl-meso-2,6-diaminopimeloyl-D-alanyl-D-alanine => Undecaprenyl-diphospho-N-acetylmuramoyl-L-alanyl-D-glutamyl-meso-2,6-diaminopimeloyl-D-alanyl-D-alanine + UMP | cytosol | 2.7.8.13 | SPAR50_RS05040 | -
UDP-N-acetylglucosamine-N-acetylmuramyl-(pentapeptide)pyrophosphoryl-undecaprenol N-acetylglucosamine transferase | UDP-N-acetyl-alpha-D-glucosamine(2-) + Undecaprenyl-diphospho-N-acetylmuramoyl-L-alanyl-D-glutamyl-meso-2,6-diaminopimeloyl-D-alanyl-D-alanine => H+ + Undecaprenyl-diphospho-N-acetylmuramoyl-(N-acetylglucosamine)-L-ala-D-glu-meso-2,6-diaminopimeloyl-D-ala-D-ala + UDP | cytosol | 2.4.1.227 | SPAR50_RS06620 | -
glutamine synthetase (uaagmda) | ATP + Ammonium + Undecaprenyl-diphospho-N-acetylmuramoyl-(N-acetylglucosamine)-L-ala-D-glu-meso-2,6-diaminopimeloyl-D-ala-D-ala => ADP + H+ + phosphate + Undecaprenyl-diphospho-N-acetylmuramoyl-(N-acetylglucosamine)-L-alanyl-D-glutaminyl-meso-2,6-diaminopimeloyl-D-alanyl-D-alanine | cytosol | 6.3.1.2 | SPAR50_RS05770 | -
Peptidoglycan subunit synthesis | Peptidoglycan polymer (n-1 subunits) + H+ + Undecaprenyl-diphospho-N-acetylmuramoyl-(N-acetylglucosamine)-L-ala-D-glu-meso-2,6-diaminopimeloyl-D-ala-D-ala => Peptidoglycan polymer (n subunits) + CO2 + Undecaprenyl diphosphate | cytosol | - | SPAR50_RS13580 or SPAR50_RS05195 or SPAR50_RS13065 | -
undecaprenyl-diphosphatase | H2O + Undecaprenyl diphosphate => H+ + phosphate + Undecaprenyl phosphate | cytosol | 3.6.1.27 | SPAR50_RS05570 | -
Teichoic acid glucose substituted export | Peptidoglycan polymer (n-1 subunits) + Prenol-45n teichoic acid-glucose substituted <=> glycerol teichoic acid (n=45), linked, glucose substituted + Undecaprenyl phosphate | cytosol | - | - | -
Teichoic acid unsubstituted export | Peptidoglycan polymer (n-1 subunits) + Prenol-45n teichoic acid <=> glycerol teichoic acid (n=45), linked, unsubstituted + Undecaprenyl phosphate | cytosol | - | - | -
Polyglycerol-phosphate alpha-glucosyltransferase | Prenol-45n teichoic acid + 45 UDPglucose <=> 45 H+ + Prenol-45n teichoic acid-glucose substituted + 45 UDP | cytosol | - | - | -
glucosamine-1-phosphate N-acetyltransferase | Acetyl-CoA + D-Glucosamine 1-phosphate => N-Acetyl-D-glucosamine 1-phosphate + CoA + H+ | cytosol | 2.3.1.157 | 760791.3.965_5_4.peg | -
glutamine synthetase (uaaAgld) | ATP + Ammonium + Undecaprenyl-diphospho-N-acetylmuramoyl-(N-acetylglucosamine)-L-alanyl-D-glutamyl-L-lysyl-D-alanyl-D-alanine => ADP + H+ + phosphate + Undecaprenyl-diphospho-N-acetylmuramoyl-(N-acetylglucosamine)-L-alanyl-D-glutaminyl-L-lysyl-D-alanyl-D-alanine | cytosol | 6.3.1.2 | SPAR50_RS05770 | -
Hexadecanoyl(palmitoyl)-glycerol-3-phosphate O-acyltransferase | Glycerol 3-phosphate + fa6coa,Iso-C16:0 CoA Isohexadecanoyl-CoA <=> 1-hexadecanoyl-sn-glycerol 3-phosphate + CoA | cytosol | - | SPAR50_RS03630 and SPAR50_RS07345 | -
isoheptadecanoyl-UDP-glucosyltransferase (monoglucosyl) | 1,2-Diisoheptadecanoyl-sn-glycerol + UDPglucose <=> H+ + Monoglucosyl-1,2 diisoheptadecanoylglycerol + UDP | cytosol | - | - | -
isoheptadecanoyl-UDP-glucosyltransferase (diglucosyl) | Monoglucosyl-1,2 diisoheptadecanoylglycerol + UDPglucose <=> Diglucosyl-1,2 diisoheptadecanoylglycerol + H+ + UDP | cytosol | - | - | -
isoheptadecanoyl-lipoteichoic acid synthesis (n=24), linked, unsubstituted | 24 CDPglycerol + Diglucosyl-1,2 diisoheptadecanoylglycerol <=> 24 CMP + 24 H+ + Isoheptadecanoyllipoteichoic acid (n=24), linked, unsubstituted | cytosol | 2.7.8.12 | - | -
Isoheptadecanoyl-lipoteichoic acid synthesis n=24 linked glucose substituted | Isoheptadecanoyllipoteichoic acid (n=24), linked, unsubstituted + 24 UDPglucose <=> 24 H+ + Isoheptadecanoyllipoteichoic acid (n=24), linked, glucose substituted + 24 UDP | cytosol | - | - | -
Isoheptadecanoyl-lipoteichoic acid synthesis n=24 unlinked D-alanine substituted | 24 D-alanine + 24 ATP + Isoheptadecanoyllipoteichoic acid (n=24), linked, unsubstituted => 24 AMP + 24 H2O + Isoheptadecanoyllipoteichoic acid (n=24), linked, D-alanine substituted + 24 Diphosphate | cytosol | - | SPAR50_RS13950 | -
isoheptadecanoyl-lipoteichoic acid synthesis (n=24), linked, N-acetylglucosamine substituted | Isoheptadecanoyllipoteichoic acid (n=24), linked, unsubstituted + 24 UDP-N-acetyl-alpha-D-glucosamine(2-) <=> 24 H+ + Isoheptadecanoyllipoteichoic acid (n=24), linked, N-acetyl-D-glucosamine + 24 UDP | cytosol | 2.7.8.- | - | -
phosphoglucosamine mutase | D-Glucosamine 1-phosphate <=> D-Glucosamine 6-phosphate | cytosol | 5.4.2.10 | 760791.3.1515_3.peg | -
Stearoyl-glycerol-3-phosphate O-acyltransferase | Glycerol 3-phosphate + Stearoyl-CoA (n-C18:0CoA) => 1-octadecanoyl-sn-glycerol 3-phosphate + CoA | cytosol | - | SPAR50_RS07345 and SPAR50_RS03630 | -
Stearoyl-UDP-glucosyltransferase monoglucosyl | 1,2-Diacyl-sn-glycerol (dioctadecanoyl, n-C18:0) + UDPglucose => H+ + Monoglucosyl-1,2 distearoylglycerol + UDP | cytosol | - | - | -
Stearoyl-UDP-glucosyltransferase diglucosyl | Monoglucosyl-1,2 distearoylglycerol + UDPglucose => Diglucosyl-1,2 distearoylglycerol + H+ + UDP | cytosol | - | - | -
stearoyl-lipoteichoic acid synthesis (n=24), linked, unsubstituted | 24 CDPglycerol + Diglucosyl-1,2 distearoylglycerol <=> 24 CMP + 24 H+ + Stearoyllipoteichoic acid (n=24), linked, unsubstituted | cytosol | 2.7.8.12 | - | -
Stearoyl-lipoteichoic acsd synthesis n=24 linked glucose substituted | Stearoyllipoteichoic acid (n=24), linked, unsubstituted + 24 UDPglucose <=> 24 H+ + Stearoyllipoteichoic acid (n=24), linked, glucose substituted + 24 UDP | cytosol | - | - | -
Stearoyl-lipoteichoic acid synthesis n=24 unlinked D-alanine substituted | 24 D-alanine + 24 ATP + Stearoyllipoteichoic acid (n=24), linked, unsubstituted => 24 AMP + 24 H2O + 24 Diphosphate + Stearoyllipoteichoic acid (n=24), linked, D-alanine substituted | cytosol | - | SPAR50_RS13950 | -
stearoyl-lipoteichoic acid synthesis (n=24), linked, N-acetylglucosamine substituted | Stearoyllipoteichoic acid (n=24), linked, unsubstituted + 24 UDP-N-acetyl-alpha-D-glucosamine(2-) <=> 24 H+ + Stearoyllipoteichoic acid (n=24), linked, N-acetyl-D-glucosamine + 24 UDP | cytosol | 2.7.8.- | - | -
Tetradecanoyl-CoA(myristoyl)-glycerol-3-phosphate O-acyltransferase | Glycerol 3-phosphate + Tetradecanoyl-CoA (n-C14:0CoA) <=> 1-tetradecanoyl-sn-glycerol 3-phosphate + CoA | cytosol | - | SPAR50_RS03630 and SPAR50_RS07345 | -
anteisoheptadecanoyl-lipoteichoic acid synthesis (n=24), linked, unsubstituted | 24 CDPglycerol + Diglucosyl-1,2 dianteisoheptadecanoylglycerol <=> Anteisoheptadecanoyllipoteichoic acid (n=24), linked, unsubstituted + 24 CMP + 24 H+ | cytosol | 2.7.8.12 | - | -
Anteisoheptadecanoyl-lipoteichoic acid synthesis n=24 linked glucose substituted | Anteisoheptadecanoyllipoteichoic acid (n=24), linked, unsubstituted + 24 UDPglucose <=> Anteisoheptadecanoyllipoteichoic acid (n=24), linked, glucose substituted + 24 H+ + 24 UDP | cytosol | - | - | -
Anteisoheptadecanoyl-lipoteichoic acid synthesis n=24 unlinked D-alanine substituted | Anteisoheptadecanoyllipoteichoic acid (n=24), linked, unsubstituted + 24 D-alanine + 24 ATP => Anteisoheptadecanoyllipoteichoic acid (n=24), linked, D-alanine substituted + 24 AMP + 24 H2O + 24 Diphosphate | cytosol | - | SPAR50_RS13950 | -
anteisoheptadecanoyl-lipoteichoic acid synthesis (n=24), linked, N-acetylglucosamine substituted | Anteisoheptadecanoyllipoteichoic acid (n=24), linked, unsubstituted + 24 UDP-N-acetyl-alpha-D-glucosamine(2-) <=> Anteisoheptadecanoyllipoteichoic acid (n=24), linked, N-acetyl-D-glucosamine + 24 H+ + 24 UDP | cytosol | 2.7.8.- | - | -
Myristoyl-lipoteichoic acid synthesis n=24 unlinked D-alanine substituted | 24 D-alanine + 24 ATP + Myristoyllipoteichoic acid (n=24), linked, unsubstituted => 24 AMP + 24 H2O + Myristoyllipoteichoic acid (n=24), linked, D-alanine substituted + 24 Diphosphate | cytosol | - | SPAR50_RS13950 | -
Palmitoyl-lipoteichoic acid synthesis n=24 unlinked D-alanine substituted | 24 D-alanine + 24 ATP + Palmitoyllipoteichoic acid (n=24), linked, unsubstituted => 24 AMP + 24 H2O + Palmitoyllipoteichoic acid (n=24), linked, D-alanine substituted + 24 Diphosphate | cytosol | - | SPAR50_RS13950 | -
Anteisopentadecanoyl-lipoteichoic acid synthesis n=24 unlinked D-alanine substituted | Anteisopentadecanoyllipoteichoic acid (n=24), linked, unsubstituted + 24 D-alanine + 24 ATP => Anteisopentadecanoyllipoteichoic acid (n=24), linked, D-alanine substituted + 24 AMP + 24 H2O + 24 Diphosphate | cytosol | - | SPAR50_RS13950 | -
Isotetradecanoyl-lipoteichoic acid synthesis n=24 unlinked D-alanine substituted | 24 D-alanine + 24 ATP + Isotetradecanoyllipoteichoic acid (n=24), linked, unsubstituted => 24 AMP + 24 H2O + Isotetradecanoyllipoteichoic acid (n=24), linked, D-alanine substituted + 24 Diphosphate | cytosol | - | SPAR50_RS13950 | -
Isopentadecanoyl-lipoteichoic acid synthesis n=24 unlinked D-alanine substituted | 24 D-alanine + 24 ATP + Isopentadecanoyllipoteichoic acid (n=24), linked, unsubstituted => 24 AMP + 24 H2O + Isopentadecanoyllipoteichoic acid (n=24), linked, D-alanine substituted + 24 Diphosphate | cytosol | - | SPAR50_RS13950 | -
Isohexadecanoyl-lipoteichoic acid synthesis n=24 unlinked D-alanine substituted | 24 D-alanine + 24 ATP + Isohexadecanoyllipoteichoic acid (n=24), linked, unsubstituted => 24 AMP + 24 H2O + Isohexadecanoyllipoteichoic acid (n=24), linked, D-alanine substituted + 24 Diphosphate | cytosol | - | SPAR50_RS13950 | -
UDP-N-acetylenolpyruvoylglucosamine reductase | H+ + NADPH + UDP-N-acetyl-3-O-(1-carboxyvinyl)-D-glucosamine => NADP+ + UDP-N-acetylmuramate | cytosol | 1.1.1.158 | SPAR50_RS09785 | -
UDP-N-acetylmuramoyl-L-alanine synthetase | L-alanine + ATP + UDP-N-acetylmuramate => ADP + H+ + phosphate + UDP-N-acetylmuramoyl-L-alanine | cytosol | 6.3.2.8 | SPAR50_RS10400 | -
UDP-N-acetylmuramoyl-L-alanyl-D-glutamate synthetase | ATP + D-Glutamate + UDP-N-acetylmuramoyl-L-alanine => ADP + H+ + phosphate + UDP-N-acetylmuramoyl-L-alanyl-D-glutamate | cytosol | 6.3.2.9 | SPAR50_RS06615 | -
UDP-N-acetylmuramoyl-L-alanyl-D-glutamyl-meso-2,6-diaminopimelate synthetase | meso-2,6-Diaminoheptanedioate + ATP + UDP-N-acetylmuramoyl-L-alanyl-D-glutamate => ADP + H+ + phosphate + UDP-N-acetylmuramoyl-L-alanyl-D-gamma-glutamyl-meso-2,6-diaminopimelate | cytosol | 6.3.2.13 | - | -
UDP-N-acetylmuramoyl-L-alanyl-D-glutamyl-meso-2,6-diaminopimeloyl-D-alanyl-D-alanine synthetase | D-Alanyl-D-alanine + ATP + UDP-N-acetylmuramoyl-L-alanyl-D-gamma-glutamyl-meso-2,6-diaminopimelate => ADP + H+ + phosphate + UDP-N-acetylmuramoyl-L-alanyl-D-glutamyl-meso-2,6-diaminopimeloyl-D-alanyl-D-alanine | cytosol | 6.3.2.15 | - | -
Undecaprenyl diphosphate synthase | Farnesyl diphosphate + 8 Isopentenyl diphosphate => 8 Diphosphate + Undecaprenyl diphosphate | cytosol | 2.5.1.31 | SPAR50_RS04725 | -
URFGTT | 2-Octaprenyl-6-methoxy-1,4-benzoquinone + S-Adenosyl-L-methionine => 2-Octaprenyl-3-methyl-6-methoxy-1,4-benzoquinone + S-Adenosyl-L-homocysteine + H+ | cytosol | 2.1.1.- | 760791.3.1588_13.peg | -

Genes: SPAR50_RS13950, SPAR50_RS13960, SPAR50_RS13955, SPAR50_RS13965, 760791.3.965_5_4.peg, SPAR50_RS05770, SPAR50_RS03630, SPAR50_RS07345, SPAR50_RS05040, SPAR50_RS13580, SPAR50_RS05195, SPAR50_RS13065, 760791.3.1515_3.peg, SPAR50_RS06620, SPAR50_RS06615, SPAR50_RS10400, SPAR50_RS09785, SPAR50_RS05570, SPAR50_RS04725, 760791.3.1588_13.peg

Subsystem: Cell wall biosynthesis